# beta-Lactam resistance - Ralstonia pseudosolanacearum RS 476
KEGG pathway rpu01501
Organism: Ralstonia pseudosolanacearum RS 476 (Prokaryotes > Bacteria > Betaproteobacteria > Ralstonia)
Derived from the reference map by orthology, which does not show that the pathway is active here.
Only part of this genome's gene assignments is listed here.
Class: Human Diseases > Drug resistance: antimicrobial

The beta-lactam antibiotics are the most widely used group of antibiotics, which exert their effect by interfering with the structural crosslinking of peptidoglycans in bacterial cell walls. Over the past decades, a rapid increase in the number of beta-lactam-resistant clinical isolates is observed. Bacterial resistance to beta-lactam antibiotics can be achieved by any of the following strategies: producing inactivating enzymes called beta-lactamases, altering the beta-lactam targets of penicillin-binding proteins (PBPs), reducing transport of beta-lactams into the periplasmic space via changes in porins, and using the mechanisms for exclusion of beta-lactams by way of efflux pumps. Resistance may result from intrinsic properties of organisms, through gene mutations, and through plasmid- and transposon-specified genes.

## Interactions and regulation (reference wiring, genes placed by orthology)
CDC45_17735 [oxa] inhibits beta-Lactam antibiotics.
beta-Lactam antibiotics inhibits CDC45_15175 [mrcA], mrdA, CDC45_14510 [ftsI] and the complex of CDC45_20970 [acrB] + CDC45_00055 [acrA]/CDC45_20965 [acrA] + CDC45_03595 [tolC]/CDC45_19075 [tolC]/CDC45_24975 [tolC].
beta-Lactam antibiotics indirectly activates ampG.
ampG indirectly activates CDC45_03975 [nagZ]/CDC45_05460 [nagZ].

## Genes
CDC45_03975: hydrolase [K01207; EC 3.2.1.52]
CDC45_05460: beta-N-acetylhexosaminidase [K01207; EC 3.2.1.52]
CDC45_00055: MexE family multidrug efflux RND transporter periplasmic adaptor subunit [K03585]
CDC45_20965: efflux transporter periplasmic adaptor subunit [K03585]
CDC45_14510: cell division protein [K03587; EC 3.4.16.4]
CDC45_15175: penicillin-binding protein [K05366; EC 2.4.99.28, 3.4.16.4]
mrdA (CDC45_00320): penicillin-binding protein 2 [K05515; EC 3.4.16.4]
ampG (CDC45_00780): MFS transporter, PAT family, beta-lactamase induction signal transducer AmpG [K08218]
CDC45_03595: channel protein TolC [K12340]
CDC45_19075: TolC family protein [K12340]
CDC45_24975: TolC family protein [K12340]
CDC45_17735: class D beta-lactamase [K17838; EC 3.5.2.6]
CDC45_20970: AcrB/AcrD/AcrF family protein [K18138]
CDC45_19185: two-component sensor histidine kinase [K18143; EC 2.7.13.3]
CDC45_21120: RtcB family protein [K18148]

## Modules complete in this genome
Multidrug resistance, efflux pump AdeABC (M00649)
